Nitrobacter winogradskyi Nb-255 SEED model (ModelSEED/ProjectNotebooks): Isoprenoid Biosynthesis
Organism: Nitrobacter winogradskyi
3 reactions and 3 genes.

1. MECDPDH (rxn05293)
   NADH + H+ + 2-C-methyl-D-erythritol2-4-cyclodiphosphate → H2O + NAD + 1-Hydroxy-2-methyl-2-butenyl 4-diphosphate  (cytosol)
   Genes: peg.185

2. 1-hydroxy-2-methyl-2-(E)-butenyl 4-diphosphate reductase (ipdp) (rxn08756), EC 1.17.1.2
   NADH + H+ + 1-Hydroxy-2-methyl-2-butenyl 4-diphosphate → H2O + NAD + Isopentenyldiphosphate  (cytosol)
   Genes: (peg.1242) or (peg.2292)

3. 1-hydroxy-2-methyl-2-(E)-butenyl 4-diphosphate reductase (dmpp) (rxn08352), EC 1.17.1.2
   NADH + H+ + 1-Hydroxy-2-methyl-2-butenyl 4-diphosphate → H2O + NAD + DMAPP  (cytosol)
   Genes: (peg.1242) or (peg.2292)

Genes: peg.1242, peg.2292, peg.185